One subsystem of Path2Models BMID000000142307, a genome-scale metabolic model of Bacillus licheniformis (strain DSM 13 / ATCC 14580): 20 reactions and 22 genes.
The model assigns no subsystems; reactions are grouped by the KEGG pathway of their KEGG reaction, so a group may be only a fragment of its pathway. Arrows are two-way because the pipeline did not curate directions.

- CoA + acetoacetyl-CoA(4-) <-> 2 acetyl-CoA(4-) in the intracellular. Acetyl-CoA:acetyl-CoA C-acetyltransferase (EC 2.3.1.16, 2.3.1.9), encoded by BLi03968.
- CoA + 3-oxopropanoate + NAD(+) <-> NADH(2-) + CO(2) + acetyl-CoA(4-) in the intracellular. 3-Oxopropanoate:NAD+ oxidoreductase (decarboxylating, CoA-acetylating) (EC 1.2.1.-, 1.2.1.18, 1.2.1.27), encoded by BLi02104 or BLi04251.
- CO(2) + acetyl-CoA(4-) + NADPH <-> CoA + 3-oxopropanoate + NADP(+) in the intracellular. 3-Oxopropanoate:NADP+ oxidoreductase (decarboxylating, CoA-acetylating) (EC 1.2.1.-, 1.2.1.18), encoded by BLi02104 or BLi04251.
- 3-oxopropanoate + L-glutamate <-> beta-alanine zwitterion + 2-oxoglutarate in the intracellular. beta-alanine:2-oxoglutarate aminotransferase (EC 2.6.1.19, 2.6.1.55), encoded by BLi00474.
- 3-oxopropanoate + L-alanine zwitterion <-> beta-alanine zwitterion + pyruvate in the intracellular. L-Alanine:3-oxopropanoate aminotransferase (EC 2.6.1.18), encoded by BLi00474.
- H(+) + malonyl-CoA(5-) + NADPH <-> CoA + 3-oxopropanoate + NADP(+) in the intracellular. 3-oxopropanoate:NADP+ oxidoreductase (CoA-malonylating) (EC 1.2.1.-, 1.2.1.18, 1.2.1.75), encoded by BLi02104 or BLi04251.
- H(+) + malonyl-CoA(5-) + ADP + phosphate <-> acetyl-CoA(4-) + ATP + bicarbonate in the intracellular. Acetyl-CoA:carbon-dioxide ligase (ADP-forming) (EC 6.4.1.2), encoded by BLi02142 or BLi02143 or BLi02605 or BLi02606 or BLi03069 or BLi03070.
- H(+) + (S)-methylmalonyl-CoA(5-) + ADP + phosphate <-> ATP + bicarbonate + propionyl-CoA(4-) in the intracellular. Propanoyl-CoA:carbon-dioxide ligase (ADP-forming) (EC 6.4.1.3), encoded by BLi02572.
- CoA + NAD(+) + (S)-methylmalonate semialdehyde <-> NADH(2-) + CO(2) + propionyl-CoA(4-) in the intracellular. (S)-Methylmalonate semialdehyde:NAD+ oxidoreductase (CoA-propanoylating) (EC 1.2.1.27), encoded by BLi02104 or BLi04251.
- H(+) + NADH(2-) + (R)-methylmalonyl-CoA(5-) <-> CoA + NAD(+) + (S)-methylmalonate semialdehyde in the intracellular. 3-Oxopropanoate:NAD+ oxidoreductase (decarboxylating, CoA-acetylating) (EC 1.2.1.18), encoded by BLi02104 or BLi04251.
- H(+) + NADH(2-) + 2-oxobutanoate <-> 2-hydroxybutyrate + NAD(+) in the intracellular. 2-Hydroxybutyrate:NAD+ oxidoreductase (EC 1.1.1.27), encoded by BLi00366.
- CoA + propanoyl phosphate <-> propionyl-CoA(4-) + phosphate in the intracellular. propanoyl-CoA:phosphate propanoyltransferase (EC 2.3.1.8, 2.3.1.n10), encoded by BLi03997.
- formate + propionyl-CoA(4-) <-> CoA + 2-oxobutanoate in the intracellular. propanoyl-CoA:formate C-propanoyltransferase (EC 2.3.1.54), encoded by BLi02132.
- H(+) + AMP + propionyl-CoA(4-) <-> CoA + propanoyl-AMP(1-) in the intracellular. Propionyladenylate:CoA propionyltransferase (EC 6.2.1.1, 6.2.1.17), encoded by BLi02138 or BLi03098 or BLi03119.
- H(+) + ATP + propionate <-> diphosphate(3-) + propanoyl-AMP(1-) in the intracellular. ATP:propanoate adenylyltransferase (EC 2.8.3.1, 6.2.1.1, 6.2.1.17), encoded by BLi02138 or BLi03098 or BLi03119.
- methylglyoxal + phosphate <-> glycerone phosphate in the intracellular. glycerone-phosphate phosphate-lyase (methylglyoxal-forming) (EC 4.2.3.3), encoded by BLi02383.
- (2R,3S)-2-methylcitrate <-> (Z)-but-2-ene-1,2,3-tricarboxylate + H2O in the intracellular. 2-Hydroxybutane-1,2,3-tricarboxylate hydro-lyase (EC 4.2.1.79), encoded by BLi04095.
- ATP + propionate <-> propanoyl phosphate + ADP in the intracellular. ATP:propanoate phosphotransferase (EC 2.7.2.1, 2.7.2.15), encoded by BLi03086.
- ADP + phosphate + succinyl-CoA(5-) <-> CoA + succinate(2-) + ATP in the intracellular. Succinate:CoA ligase (ADP-forming) (EC 6.2.1.4, 6.2.1.5), encoded by BLi01829 or BLi01830.
- H(+) + CoA + succinate(2-) + GTP <-> GDP(2-) + phosphate + succinyl-CoA(5-) in the intracellular. Succinate:CoA ligase (GDP-forming) (EC 6.2.1.4), encoded by BLi01829 or BLi01830.

Genes: BLi01829, BLi01830, BLi03968, BLi02572, BLi02104, BLi04251, BLi00474, BLi02383, BLi02142, BLi02143, BLi02605, BLi02606, BLi03069, BLi03070, BLi03997, BLi02132, BLi04095, BLi02138, BLi03098, BLi03119, BLi03086, BLi00366

Subsystem: Propanoate metabolism